Carbon metabolism - Pseudomonas kielensis
KEGG pathway pkj01200
Organism: Pseudomonas kielensis (Prokaryotes > Bacteria > other Gammaproteobacteria > Pseudomonas)
Derived from the reference map by orthology, which does not show that the pathway is active here.
Class: Pathway map

Carbon metabolism is the most basic aspect of life. This map presents an overall view of central carbon metabolism, where the number of carbons is shown for each compound denoted by a circle, excluding a cofactor (CoA, CoM, THF, or THMPT) that is replaced by an asterisk. The map contains carbon utilization pathways of glycolysis (map00010), pentose phosphate pathway (map00030), and citrate cycle (map00020), and six known carbon fixation pathways (map00710 and map00720) as well as some pathways of methane metabolism (map00680). The six carbon fixation pathways are: (1) reductive pentose phosphate cycle (Calvin cycle) in plants and cyanobacteria that perform oxygenic photosynthesis, (2) reductive citrate cycle in photosynthetic green sulfur bacteria and some chemolithoautotrophs, (3) 3-hydroxypropionate bi-cycle in photosynthetic green nonsulfur bacteria, two variants of 4-hydroxybutyrate pathways in Crenarchaeota called (4) hydroxypropionate-hydroxybutyrate cycle and (5) dicarboxylate-hydroxybutyrate cycle, and (6) reductive acetyl-CoA pathway in methanogenic bacteria.

## Pentose phosphate pathway (Pentose phosphate cycle) (module M00004, complete in this genome)
1) beta-D-Glucose 6-phosphate => D-Glucono-1,5-lactone 6-phosphate. beta-D-Glucose 6-phosphate + NADP+ <=> D-Glucono-1,5-lactone 6-phosphate + NADPH + H+ (R02736, EC 1.1.1.363, 1.1.1.49). Catalysed by glucose-6-phosphate 1-dehydrogenase: zwf (Q1W70_16735), zwf (Q1W70_22770). Alternatively: beta-D-Glucose 6-phosphate + NAD+ <=> D-Glucono-1,5-lactone 6-phosphate + NADH + H+ (R10907, EC 1.1.1.363). Catalysed by glucose-6-phosphate 1-dehydrogenase: zwf.
2) D-Glucono-1,5-lactone 6-phosphate => 6-Phospho-D-gluconate. D-Glucono-1,5-lactone 6-phosphate + H2O <=> 6-Phospho-D-gluconate (R02035, EC 3.1.1.31). Catalysed by 6-phosphogluconolactonase: pgl (Q1W70_16740); 6-phosphogluconolactonase: Q1W70_24320.
3) 6-Phospho-D-gluconate => D-Ribulose 5-phosphate. 6-Phospho-D-gluconate + NADP+ <=> D-Ribulose 5-phosphate + CO2 + NADPH + H+ (R01528, EC 1.1.1.44). Catalysed by 6-phosphogluconate dehydrogenase: gnd (Q1W70_22765). Alternatively: 6-Phospho-D-gluconate + NAD+ <=> D-Ribulose 5-phosphate + CO2 + NADH + H+ (R10221, EC 1.1.1.343). Catalysed by 6-phosphogluconate dehydrogenase: gnd.
4) D-Ribulose 5-phosphate <=> D-Xylulose 5-phosphate (R01529, EC 5.1.3.1). Catalysed by ribulose-phosphate 3-epimerase: rpe (Q1W70_12915).
5) From the product of step 3: D-Ribulose 5-phosphate <=> D-Ribose 5-phosphate. D-Ribose 5-phosphate <=> D-Ribulose 5-phosphate (R01056, EC 5.3.1.6). Catalysed by ribose 5-phosphate isomerase A: rpiA (Q1W70_11650).
6) D-Ribose 5-phosphate + D-Xylulose 5-phosphate <=> Sedoheptulose 7-phosphate + D-Glyceraldehyde 3-phosphate. Sedoheptulose 7-phosphate + D-Glyceraldehyde 3-phosphate <=> D-Ribose 5-phosphate + D-Xylulose 5-phosphate (R01641, EC 2.2.1.1). Catalysed by transketolase: tkt (Q1W70_12175).
7) Sedoheptulose 7-phosphate + D-Glyceraldehyde 3-phosphate <=> D-Erythrose 4-phosphate + D-Fructose 6-phosphate (R08575, EC 2.2.1.2). Catalysed by transaldolase: tal (Q1W70_19580).
8) D-Erythrose 4-phosphate + D-Xylulose 5-phosphate <=> D-Fructose 6-phosphate + D-Glyceraldehyde 3-phosphate. D-Fructose 6-phosphate + D-Glyceraldehyde 3-phosphate <=> D-Erythrose 4-phosphate + D-Xylulose 5-phosphate (R01067, EC 2.2.1.1). Catalysed by transketolase: tkt.
9) D-Fructose 6-phosphate <=> alpha-D-Glucose 6-phosphate. alpha-D-Glucose 6-phosphate <=> D-Fructose 6-phosphate (R13199, EC 5.3.1.9). Catalysed by glucose-6-phosphate isomerase: pgi (Q1W70_14320).
10) alpha-D-Glucose 6-phosphate <=> beta-D-Glucose 6-phosphate (R02739, EC 5.3.1.9). Catalysed by glucose-6-phosphate isomerase: pgi.

## Citrate cycle (TCA cycle, Krebs cycle) (module M00009, complete in this genome)
1) Acetyl-CoA + Oxaloacetate <=> Citrate. Citrate + CoA <=> Acetyl-CoA + H2O + Oxaloacetate (R00351, EC 2.3.3.1, 2.3.3.5). Catalysed by citrate synthase: gltA (Q1W70_02610); 2-methylcitrate synthase: prpC (Q1W70_19030).
2) Citrate => Isocitrate. Citrate <=> cis-Aconitate + H2O (R01325, EC 4.2.1.3). Catalysed by aconitate hydratase 2 / 2-methylisocitrate dehydratase: acnB (Q1W70_20600); aconitate hydratase A / 2-methylisocitrate dehydratase: acnA (Q1W70_19370). Then: Isocitrate <=> cis-Aconitate + H2O (R01900, EC 4.2.1.3). Catalysed by aconitate hydratase 2 / 2-methylisocitrate dehydratase: acnB; aconitate hydratase A / 2-methylisocitrate dehydratase: acnA. Alternatively: Citrate <=> Isocitrate (R01324, EC 4.2.1.3). Catalysed by aconitate hydratase 2 / 2-methylisocitrate dehydratase: acnB; aconitate hydratase A / 2-methylisocitrate dehydratase: acnA.
3) Isocitrate => 2-Oxoglutarate. Isocitrate + NADP+ <=> Oxalosuccinate + NADPH + H+ (R01899, EC 1.1.1.42). Catalysed by isocitrate dehydrogenase: Q1W70_19945, icd (Q1W70_19950). Then: Oxalosuccinate <=> 2-Oxoglutarate + CO2 (R00268, EC 1.1.1.42). Catalysed by isocitrate dehydrogenase: Q1W70_19945, icd. Alternatively: Isocitrate + NADP+ <=> 2-Oxoglutarate + CO2 + NADPH + H+ (R00267, EC 1.1.1.42). Catalysed by isocitrate dehydrogenase: Q1W70_19945, icd.
4) 2-Oxoglutarate + Enzyme N6-(lipoyl)lysine => [Dihydrolipoyllysine-residue succinyltransferase] S-succinyldihydrolipoyllysine. 2-Oxoglutarate + Thiamin diphosphate <=> 3-Carboxy-1-hydroxypropyl-ThPP + CO2 (R00621, EC 1.2.4.2). Catalysed by 2-oxoglutarate dehydrogenase E1 component: Q1W70_02585. Then: 3-Carboxy-1-hydroxypropyl-ThPP + Enzyme N6-(lipoyl)lysine <=> [Dihydrolipoyllysine-residue succinyltransferase] S-succinyldihydrolipoyllysine + Thiamin diphosphate (R03316, EC 1.2.4.2). Catalysed by 2-oxoglutarate dehydrogenase E1 component: Q1W70_02585. Alternatively: 2-Oxoglutarate + Enzyme N6-(lipoyl)lysine <=> [Dihydrolipoyllysine-residue succinyltransferase] S-succinyldihydrolipoyllysine + CO2 (R01700, EC 1.2.4.2). Catalysed by 2-oxoglutarate dehydrogenase E1 component: Q1W70_02585.
5) [Dihydrolipoyllysine-residue succinyltransferase] S-succinyldihydrolipoyllysine => Succinyl-CoA + Enzyme N6-(dihydrolipoyl)lysine. Succinyl-CoA + Enzyme N6-(dihydrolipoyl)lysine <=> CoA + [Dihydrolipoyllysine-residue succinyltransferase] S-succinyldihydrolipoyllysine (R02570, EC 2.3.1.61). Catalysed by 2-oxoglutarate dehydrogenase E2 component (dihydrolipoamide succinyltransferase): odhB (Q1W70_02580).
6) Enzyme N6-(dihydrolipoyl)lysine => Enzyme N6-(lipoyl)lysine. Enzyme N6-(dihydrolipoyl)lysine + NAD+ <=> Enzyme N6-(lipoyl)lysine + NADH + H+ (R07618, EC 1.8.1.4). Catalysed by dihydrolipoyl dehydrogenase: lpdA (Q1W70_02575), lpdA (Q1W70_10495), lpdA (Q1W70_22505).
7) Succinyl-CoA <=> Succinate. ATP + Succinate + CoA <=> ADP + Orthophosphate + Succinyl-CoA (R00405, EC 6.2.1.5). Catalysed by succinyl-CoA synthetase alpha subunit: sucD (Q1W70_02565); succinyl-CoA synthetase beta subunit: sucC (Q1W70_02570). Alternatively: Succinyl-CoA + Acetate <=> Acetyl-CoA + Succinate (R10343, EC 2.8.3.18). Catalysed by succinyl-CoA:acetate CoA-transferase: Q1W70_09530.
8) Succinate <=> Fumarate. Quinone + Succinate <=> Hydroquinone + Fumarate (R02164, EC 1.3.5.1). Catalysed by succinate dehydrogenase flavoprotein subunit: sdhA (Q1W70_02595); succinate dehydrogenase iron-sulfur subunit: Q1W70_02590; succinate dehydrogenase cytochrome b subunit: sdhC (Q1W70_02605); succinate dehydrogenase membrane anchor subunit: sdhD (Q1W70_02600).
9) Fumarate <=> (S)-Malate. (S)-Malate <=> Fumarate + H2O (R01082, EC 4.2.1.2). Catalysed by fumarate hydratase, class I: Q1W70_16245; fumarate hydratase, class II: Q1W70_05980, Q1W70_17810.
10) (S)-Malate => Oxaloacetate. (S)-Malate + Quinone <=> Oxaloacetate + Hydroquinone (R00361, EC 1.1.5.4). Catalysed by malate dehydrogenase (quinone): mqo (Q1W70_14755), mqo (Q1W70_21450).

## Methylcitrate cycle (module M00982, complete in this genome)
1) Oxaloacetate + Propanoyl-CoA <=> 2-Methylcitrate. 2-Methylcitrate + CoA <=> Propanoyl-CoA + Oxaloacetate + H2O (R00931, EC 2.3.3.5). Catalysed by 2-methylcitrate synthase: prpC.
2) 2-Methylcitrate => 2-Methyl-trans-aconitate. 2-Methylcitrate <=> 2-Methyl-trans-aconitate + H2O (R11263, EC 4.2.1.117). Catalysed by 2-methylcitrate dehydratase (2-methyl-trans-aconitate forming): acnD (Q1W70_19035).
3) 2-Methyl-trans-aconitate <=> (Z)-But-2-ene-1,2,3-tricarboxylate (R11264, EC 5.3.3.-). Catalysed by 2-methylaconitate isomerase: prpF (Q1W70_19040).
  Alternative to steps 2-3: 2-Methylcitrate => (Z)-But-2-ene-1,2,3-tricarboxylate. 2-Methylcitrate <=> (Z)-But-2-ene-1,2,3-tricarboxylate + H2O (R04424, EC 4.2.1.79). Catalysed by 2-methylcitrate dehydratase: prpD (Q1W70_19045).
4) (Z)-But-2-ene-1,2,3-tricarboxylate <=> (2S,3R)-3-Hydroxybutane-1,2,3-tricarboxylate. (2S,3R)-3-Hydroxybutane-1,2,3-tricarboxylate <=> (Z)-But-2-ene-1,2,3-tricarboxylate + H2O (R04425, EC 4.2.1.99). Catalysed by aconitate hydratase 2 / 2-methylisocitrate dehydratase: acnB; aconitate hydratase A / 2-methylisocitrate dehydratase: acnA.
5) (2S,3R)-3-Hydroxybutane-1,2,3-tricarboxylate <=> Succinate. (2S,3R)-3-Hydroxybutane-1,2,3-tricarboxylate <=> Pyruvate + Succinate (R00409, EC 4.1.3.30). Catalysed by isocitrate/methylisocitrate lyase: aceA (Q1W70_19905); methylisocitrate lyase: prpB (Q1W70_19025).
6) Succinate <=> Fumarate. Reaction R02164 (sdhA, Q1W70_02590, sdhC, sdhD), as in step 8 of module M00009.
7) Fumarate <=> (S)-Malate. Reaction R01082 (Q1W70_16245, Q1W70_05980, Q1W70_17810), as in step 9 of module M00009.
8) (S)-Malate => Oxaloacetate. Reaction R00361 (mqo), as in step 10 of module M00009.

## Glycolysis, core module involving three-carbon compounds (module M00002, complete in this genome)
1) Glycerone phosphate <=> D-Glyceraldehyde 3-phosphate. D-Glyceraldehyde 3-phosphate <=> Glycerone phosphate (R01015, EC 5.3.1.1). Catalysed by triosephosphate isomerase (TIM): tpiA (Q1W70_06335).
2) D-Glyceraldehyde 3-phosphate <=> 3-Phospho-D-glyceroyl phosphate. D-Glyceraldehyde 3-phosphate + Orthophosphate + NAD+ <=> 3-Phospho-D-glyceroyl phosphate + NADH + H+ (R01061, EC 1.2.1.12). Catalysed by glyceraldehyde 3-phosphate dehydrogenase (phosphorylating): gap (Q1W70_16670), Q1W70_19490.
3) 3-Phospho-D-glyceroyl phosphate <=> 3-Phospho-D-glycerate. ATP + 3-Phospho-D-glycerate <=> ADP + 3-Phospho-D-glyceroyl phosphate (R01512, EC 2.7.2.3). Catalysed by phosphoglycerate kinase: Q1W70_12185.
4) 3-Phospho-D-glycerate <=> 2-Phospho-D-glycerate. 2-Phospho-D-glycerate <=> 3-Phospho-D-glycerate (R01518, EC 5.4.2.12). Catalysed by 2,3-bisphosphoglycerate-independent phosphoglycerate mutase: gpmI (Q1W70_08660).
5) 2-Phospho-D-glycerate <=> Phosphoenolpyruvate. 2-Phospho-D-glycerate <=> Phosphoenolpyruvate + H2O (R00658, EC 4.2.1.11). Catalysed by enolase 1/2/3: eno (Q1W70_04700).
6) Phosphoenolpyruvate => Pyruvate. ATP + Pyruvate <=> ADP + Phosphoenolpyruvate (R00200, EC 2.7.1.40). Catalysed by pyruvate kinase: pyk (Q1W70_02690), pyk (Q1W70_16265).

## Entner-Doudoroff pathway, glucose-6P => glyceraldehyde-3P + pyruvate (module M00008, complete in this genome)
1) beta-D-Glucose 6-phosphate => D-Glucono-1,5-lactone 6-phosphate. Reaction R02736 (zwf), as in step 1 of module M00004.
2) D-Glucono-1,5-lactone 6-phosphate => 6-Phospho-D-gluconate. Reaction R02035 (pgl, Q1W70_24320), as in step 2 of module M00004.
3) 6-Phospho-D-gluconate => 2-Dehydro-3-deoxy-6-phospho-D-gluconate. 6-Phospho-D-gluconate <=> 2-Dehydro-3-deoxy-6-phospho-D-gluconate + H2O (R02036, EC 4.2.1.12). Catalysed by phosphogluconate dehydratase: edd (Q1W70_16675).
4) 2-Dehydro-3-deoxy-6-phospho-D-gluconate <=> D-Glyceraldehyde 3-phosphate + Pyruvate (R05605, EC 4.1.2.14). Catalysed by 2-dehydro-3-deoxyphosphogluconate aldolase / (4S)-4-hydroxy-2-oxoglutarate aldolase: Q1W70_16745.

## Glycine cleavage system (module M00621, complete in this genome)
1) Glycine + Lipoylprotein <=> [Protein]-S8-aminomethyldihydrolipoyllysine + CO2 (R03425, EC 1.4.4.2). Catalysed by glycine cleavage system P protein (glycine dehydrogenase): gcvP (Q1W70_11450), gcvP (Q1W70_16585).
2) [Protein]-S8-aminomethyldihydrolipoyllysine + Tetrahydrofolate <=> Dihydrolipoylprotein + 5,10-Methylenetetrahydrofolate + Ammonia (R04125, EC 2.1.2.10). Catalysed by glycine cleavage system T protein (aminomethyltransferase): gcvT (Q1W70_11435), gcvT (Q1W70_16575).
3) Dihydrolipoylprotein => Lipoylprotein. Dihydrolipoylprotein + NAD+ <=> Lipoylprotein + NADH + H+ (R03815, EC 1.8.1.4). Catalysed by dihydrolipoyl dehydrogenase: lpdA.
4) From the substrate of step 2: Glycine + Tetrahydrofolate => Ammonia + 5,10-Methylenetetrahydrofolate. Glycine + Tetrahydrofolate + NAD+ <=> 5,10-Methylenetetrahydrofolate + Ammonia + CO2 + NADH + H+ (R01221, EC 1.4.1.27). Catalysed by glycine cleavage system P protein (glycine dehydrogenase): gcvP; dihydrolipoyl dehydrogenase: lpdA; glycine cleavage system T protein (aminomethyltransferase): gcvT; glycine cleavage system H protein: gcvH (Q1W70_11440), gcvH (Q1W70_16590).

## Serine biosynthesis, glycerate-3P => serine (module M00020, complete in this genome)
1) 3-Phospho-D-glycerate => 3-Phosphonooxypyruvate. 3-Phospho-D-glycerate + NAD+ <=> 3-Phosphonooxypyruvate + NADH + H+ (R01513, EC 1.1.1.95). Catalysed by D-3-phosphoglycerate dehydrogenase / 2-oxoglutarate reductase: serA (Q1W70_11630).
2) 3-Phosphonooxypyruvate => O-Phospho-L-serine. O-Phospho-L-serine + 2-Oxoglutarate <=> 3-Phosphonooxypyruvate + L-Glutamate (R04173, EC 2.6.1.52). Catalysed by phosphoserine aminotransferase: serC (Q1W70_10335), serC (Q1W70_17885).
3) O-Phospho-L-serine => L-Serine. O-Phospho-L-serine + H2O <=> L-Serine + Orthophosphate (R00582, EC 3.1.3.3). Catalysed by phosphoserine phosphatase: serB (Q1W70_07800); phosphoserine / homoserine phosphotransferase: thrH (Q1W70_18995).

## Reductive pentose phosphate cycle (Calvin cycle) (module M00165, partly present)
1) CO2 + D-Ribulose 1,5-bisphosphate => 3-Phospho-D-glycerate. Reaction R00024. No gene is listed for this step.
2) 3-Phospho-D-glycerate <=> 3-Phospho-D-glyceroyl phosphate. Reaction R01512 (Q1W70_12185), as in step 3 of module M00002.
3) 3-Phospho-D-glyceroyl phosphate <=> D-Glyceraldehyde 3-phosphate. Reaction R01061 (gap, Q1W70_19490), as in step 2 of module M00002.
4) D-Glyceraldehyde 3-phosphate <=> Glycerone phosphate. Reaction R01015 (tpiA), as in step 1 of module M00002.
5) D-Glyceraldehyde 3-phosphate + Glycerone phosphate <=> D-Fructose 1,6-bisphosphate. D-Fructose 1,6-bisphosphate <=> Glycerone phosphate + D-Glyceraldehyde 3-phosphate (R01068, EC 4.1.2.13). Catalysed by fructose-bisphosphate aldolase, class II: fba (Q1W70_12200).
6) D-Fructose 1,6-bisphosphate => D-Fructose 6-phosphate. D-Fructose 1,6-bisphosphate + H2O <=> D-Fructose 6-phosphate + Orthophosphate (R00762, EC 3.1.3.11). Catalysed by fructose-1,6-bisphosphatase I: Q1W70_08580.
7) D-Fructose 6-phosphate + D-Glyceraldehyde 3-phosphate <=> D-Erythrose 4-phosphate + D-Xylulose 5-phosphate. Reaction R01067 (tkt), as in step 8 of module M00004.
8) D-Erythrose 4-phosphate + Glycerone phosphate => Sedoheptulose 1,7-bisphosphate. Sedoheptulose 1,7-bisphosphate <=> Glycerone phosphate + D-Erythrose 4-phosphate (R01829, EC 4.1.2.13). Catalysed by fructose-bisphosphate aldolase, class II: fba.
9) From the product of step 7: D-Erythrose 4-phosphate + D-Fructose 6-phosphate <=> Sedoheptulose 7-phosphate + D-Glyceraldehyde 3-phosphate. Reaction R08575 (tal), as in step 7 of module M00004.
10) From the product of step 8: Sedoheptulose 1,7-bisphosphate => Sedoheptulose 7-phosphate. Reaction R01845. No gene is listed for this step.
11) Sedoheptulose 7-phosphate + D-Glyceraldehyde 3-phosphate <=> D-Ribose 5-phosphate + D-Xylulose 5-phosphate. Reaction R01641 (tkt), as in step 6 of module M00004.
12) D-Ribose 5-phosphate <=> D-Ribulose 5-phosphate. Reaction R01056 (rpiA), as in step 5 of module M00004.
13) From the product of step 11: D-Xylulose 5-phosphate <=> D-Ribulose 5-phosphate. Reaction R01529 (rpe), as in step 4 of module M00004.
14) D-Ribulose 5-phosphate => D-Ribulose 1,5-bisphosphate. Reaction R01523. No gene is listed for this step.

## Formaldehyde assimilation, serine pathway (module M00346, partly present)
1) Glycine => L-Serine. 5,10-Methylenetetrahydrofolate + Glycine + H2O <=> Tetrahydrofolate + L-Serine (R00945, EC 2.1.2.1). Catalysed by glycine hydroxymethyltransferase: glyA (Q1W70_10355), glyA (Q1W70_12430), glyA (Q1W70_13985).
2) L-Serine => Hydroxypyruvate. Reaction R00588. No gene is listed for this step.
3) Hydroxypyruvate => D-Glycerate. D-Glycerate + NAD+ <=> Hydroxypyruvate + NADH + H+ (R01388, EC 1.1.1.29). Catalysed by glycerate dehydrogenase: Q1W70_14815.
4) D-Glycerate => 2-Phospho-D-glycerate. D-Glycerate + ATP <=> 2-Phospho-D-glycerate + ADP (R08572, EC 2.7.1.165). Catalysed by glycerate 2-kinase: Q1W70_02685.
5) 2-Phospho-D-glycerate <=> Phosphoenolpyruvate. Reaction R00658 (eno), as in step 5 of module M00002.
6) Phosphoenolpyruvate => Oxaloacetate. Orthophosphate + Oxaloacetate <=> H2O + Phosphoenolpyruvate + CO2 (R00345, EC 4.1.1.31). Catalysed by phosphoenolpyruvate carboxylase: ppc (Q1W70_04945).
7) Oxaloacetate <=> (S)-Malate. Reaction R00342. No gene is listed for this step.
8) (S)-Malate => L-Malyl-CoA. Reaction R01256. No gene is listed for this step.
9) L-Malyl-CoA <=> Glyoxylate. Reaction R00473. No gene is listed for this step.
10) Glyoxylate => Glycine. Reaction R00588. No gene is listed for this step.

## Glyoxylate cycle (module M00012, partly present)
1) Acetyl-CoA + Oxaloacetate <=> Citrate. Reaction R00351 (gltA, prpC), as in step 1 of module M00009.
2) Citrate => cis-Aconitate. Reaction R01325 (acnB, acnA), as in step 2 of module M00009.
3) cis-Aconitate => Isocitrate. Reaction R01900 (acnB, acnA), as in step 2 of module M00009.
4) Isocitrate => Glyoxylate. Isocitrate <=> Succinate + Glyoxylate (R00479, EC 4.1.3.1). Catalysed by isocitrate/methylisocitrate lyase: aceA.
5) Acetyl-CoA + Glyoxylate <=> (S)-Malate. (S)-Malate + CoA <=> Acetyl-CoA + H2O + Glyoxylate (R00472, EC 2.3.3.9). Catalysed by malate synthase: Q1W70_12575.
6) (S)-Malate <=> Oxaloacetate. Reaction R00342. No gene is listed for this step.

## Further reactions
  Acetyl-CoA => Malonyl-CoA. ATP + Acetyl-CoA + HCO3- <=> ADP + Orthophosphate + Malonyl-CoA (R00742, EC 6.4.1.2). Catalysed by acetyl-CoA carboxylase, biotin carboxylase subunit: accC (Q1W70_07160); acetyl-CoA carboxylase carboxyl transferase subunit alpha: Q1W70_04715; acetyl-CoA carboxylase carboxyl transferase subunit beta: accD (Q1W70_20245); acetyl-CoA carboxylase biotin carboxyl carrier protein: accB (Q1W70_07155), Q1W70_16920.
  3-Hydroxypropionyl-CoA => Propenoyl-CoA. 3-Hydroxypropionyl-CoA <=> Propenoyl-CoA + H2O (R03045, EC 4.2.1.17). Catalysed by 3-hydroxyacyl-CoA dehydrogenase / enoyl-CoA hydratase / 3-hydroxybutyryl-CoA epimerase: Q1W70_02025; 3-hydroxyacyl-CoA dehydrogenase / enoyl-CoA hydratase / 3-hydroxybutyryl-CoA epimerase / enoyl-CoA isomerase: fadB (Q1W70_19425).
  (S)-Methylmalonyl-CoA => (R)-Methylmalonyl-CoA. (R)-Methylmalonyl-CoA <=> (S)-Methylmalonyl-CoA (R02765, EC 5.1.99.1). Catalysed by methylmalonyl-CoA/ethylmalonyl-CoA epimerase: Q1W70_22065.
  Crotonoyl-CoA <=> (S)-3-Hydroxybutanoyl-CoA. (S)-3-Hydroxybutanoyl-CoA <=> Crotonoyl-CoA + H2O (R03026, EC 4.2.1.17). Catalysed by 3-hydroxyacyl-CoA dehydrogenase / enoyl-CoA hydratase / 3-hydroxybutyryl-CoA epimerase: Q1W70_02025; 3-hydroxyacyl-CoA dehydrogenase / enoyl-CoA hydratase / 3-hydroxybutyryl-CoA epimerase / enoyl-CoA isomerase: fadB.
  (S)-3-Hydroxybutanoyl-CoA <=> Acetoacetyl-CoA. (S)-3-Hydroxybutanoyl-CoA + NAD+ <=> Acetoacetyl-CoA + NADH + H+ (R01975, EC 1.1.1.35). Catalysed by 3-hydroxyacyl-CoA dehydrogenase / enoyl-CoA hydratase / 3-hydroxybutyryl-CoA epimerase: Q1W70_02025; 3-hydroxyacyl-CoA dehydrogenase / enoyl-CoA hydratase / 3-hydroxybutyryl-CoA epimerase / enoyl-CoA isomerase: fadB.
  Acetoacetyl-CoA <=> Acetyl-CoA. 2 Acetyl-CoA <=> CoA + Acetoacetyl-CoA (R00238, EC 2.3.1.9). Catalysed by acetyl-CoA C-acetyltransferase: Q1W70_00880, Q1W70_02030, Q1W70_06975, Q1W70_18895, Q1W70_22890, Q1W70_26275.
  Pyruvate => Phosphoenolpyruvate. ATP + Pyruvate + H2O <=> AMP + Phosphoenolpyruvate + Orthophosphate (R00199, EC 2.7.9.2). Catalysed by pyruvate, water dikinase: ppsA (Q1W70_19065).
  (R)-3-Hydroxybutanoyl-CoA <=> Crotonoyl-CoA. (R)-3-Hydroxybutanoyl-CoA <=> Crotonoyl-CoA + H2O (R03027, EC 4.2.1.55). Catalysed by 3-hydroxybutyryl-CoA dehydratase: Q1W70_16780.
  (2S)-Ethylmalonyl-CoA <=> (2R)-Ethylmalonyl-CoA (R09979, EC 5.1.99.1). Catalysed by methylmalonyl-CoA/ethylmalonyl-CoA epimerase: Q1W70_22065.
  Pyruvate => Oxaloacetate. ATP + Pyruvate + HCO3- <=> ADP + Orthophosphate + Oxaloacetate (R00344, EC 6.4.1.1). Catalysed by pyruvate carboxylase subunit A: Q1W70_10615; pyruvate carboxylase subunit B: oadA (Q1W70_10620).
  alpha-D-Glucose => alpha-D-Glucose 6-phosphate. ATP + alpha-D-Glucose <=> ADP + alpha-D-Glucose 6-phosphate (R01786, EC 2.7.1.2). Catalysed by glucokinase: Q1W70_16680.
  Hydrogen peroxide => Oxygen. 2 Hydrogen peroxide <=> Oxygen + 2 H2O (R00009, EC 1.11.1.6). Catalysed by catalase: Q1W70_01350, Q1W70_13285.
  Acetyl phosphate <=> Acetyl-CoA. Acetyl-CoA + Orthophosphate <=> CoA + Acetyl phosphate (R00230, EC 2.3.1.8). Catalysed by phosphate acetyltransferase: pta (Q1W70_05835).
  Acetate => Acetyl-CoA. ATP + Acetate + CoA <=> AMP + Diphosphate + Acetyl-CoA (R00235, EC 6.2.1.1). Catalysed by acetyl-CoA synthetase: acs (Q1W70_03905), acs (Q1W70_14315), Q1W70_22880, acsA (Q1W70_27040).
  10-Formyltetrahydrofolate => 5,10-Methenyltetrahydrofolate. 5,10-Methenyltetrahydrofolate + H2O <=> 10-Formyltetrahydrofolate + H+ (R01655, EC 3.5.4.9). Catalysed by methylenetetrahydrofolate dehydrogenase (NADP+) / methenyltetrahydrofolate cyclohydrolase: folD (Q1W70_01490).
  5,10-Methenyltetrahydrofolate => 5,10-Methylenetetrahydrofolate. 5,10-Methylenetetrahydrofolate + NADP+ <=> 5,10-Methenyltetrahydrofolate + NADPH (R01220, EC 1.5.1.5). Catalysed by methylenetetrahydrofolate dehydrogenase (NADP+) / methenyltetrahydrofolate cyclohydrolase: folD.
  5,10-Methylenetetrahydrofolate => 5-Methyltetrahydrofolate. 5-Methyltetrahydrofolate + NAD+ <=> 5,10-Methylenetetrahydrofolate + NADH + H+ (R07168, EC 1.5.1.54). Catalysed by methylenetetrahydrofolate reductase (NADH): metF (Q1W70_12105).
  Propanoyl-CoA => Propenoyl-CoA. Electron-transferring flavoprotein + Propanoyl-CoA <=> Reduced electron-transferring flavoprotein + Propenoyl-CoA (R04432, EC 1.3.8.1). Catalysed by butyryl-CoA dehydrogenase: Q1W70_22895.
  3-Oxopropanoate => Acetyl-CoA. 3-Oxopropanoate + CoA + NAD+ <=> Acetyl-CoA + CO2 + NADH + H+ (R00705, EC 1.2.1.18, 1.2.1.27). Catalysed by malonate-semialdehyde dehydrogenase (acetylating) / methylmalonate-semialdehyde dehydrogenase: Q1W70_00060, Q1W70_06775, Q1W70_06845.
  3-Oxopropanoate => Acetyl-CoA. 3-Oxopropanoate + CoA + NADP+ <=> Acetyl-CoA + CO2 + NADPH + H+ (R00706, EC 1.2.1.18). Catalysed by malonate-semialdehyde dehydrogenase (acetylating) / methylmalonate-semialdehyde dehydrogenase: Q1W70_00060, Q1W70_06775, Q1W70_06845.
  Oxaloacetate => Phosphoenolpyruvate. ATP + Oxaloacetate <=> ADP + Phosphoenolpyruvate + CO2 (R00341, EC 4.1.1.49). Catalysed by phosphoenolpyruvate carboxykinase (ATP): Q1W70_08950.
  (S)-Malate <=> Pyruvate + CO2. (S)-Malate + NADP+ <=> Pyruvate + CO2 + NADPH + H+ (R00216, EC 1.1.1.40). Catalysed by malate dehydrogenase (oxaloacetate-decarboxylating)(NADP+): Q1W70_08330.
  L-Serine => O-Acetyl-L-serine. L-Serine + Acetyl-CoA <=> O-Acetyl-L-serine + CoA (R00586, EC 2.3.1.30). Catalysed by serine O-acetyltransferase: epsC (Q1W70_09045), cysE (Q1W70_15535).
  D-Ribose 5-phosphate <=> 5-Phospho-alpha-D-ribose 1-diphosphate. ATP + D-Ribose 5-phosphate <=> AMP + 5-Phospho-alpha-D-ribose 1-diphosphate (R01049, EC 2.7.6.1). Catalysed by ribose-phosphate pyrophosphokinase: Q1W70_14610, prs (Q1W70_27015).
  Pyruvate => Acetyl-CoA. Pyruvate + CoA + NAD+ <=> Acetyl-CoA + CO2 + NADH + H+ (R00209, EC 1.2.1.104). Catalysed by pyruvate dehydrogenase E1 component subunit alpha: pdhA (Q1W70_27035); pyruvate dehydrogenase E1 component subunit beta: Q1W70_27030; pyruvate dehydrogenase E1 component: aceE (Q1W70_07990), mdeB (Q1W70_21570); dihydrolipoyl dehydrogenase: lpdA; pyruvate dehydrogenase E2 component (dihydrolipoyllysine-residue acetyltransferase): aceF (Q1W70_07995), Q1W70_26750, Q1W70_27025.
  Butanoyl-CoA => Crotonoyl-CoA. Butanoyl-CoA + FAD <=> FADH2 + Crotonoyl-CoA (R01175, EC 1.3.8.1). Catalysed by butyryl-CoA dehydrogenase: Q1W70_22895.
  (S)-3-Hydroxybutanoyl-CoA <=> Acetoacetyl-CoA. (S)-3-Hydroxybutanoyl-CoA + NADP+ <=> Acetoacetyl-CoA + NADPH + H+ (R01976, EC 1.1.1.157). Catalysed by 3-hydroxybutyryl-CoA dehydrogenase: Q1W70_26280.
  D-Glyceraldehyde 3-phosphate => 3-Phospho-D-glycerate. D-Glyceraldehyde 3-phosphate + NADP+ + H2O <=> 3-Phospho-D-glycerate + NADPH + H+ (R01058, EC 1.2.1.9). Catalysed by glyceraldehyde-3-phosphate dehydrogenase (NADP+): Q1W70_00695.
  2-Oxoglutarate => Succinyl-CoA. 2-Oxoglutarate + CoA + NAD+ <=> Succinyl-CoA + CO2 + NADH + H+ (R08549, EC 1.2.1.105). Catalysed by 2-oxoglutarate dehydrogenase E1 component: Q1W70_02585; dihydrolipoyl dehydrogenase: lpdA; 2-oxoglutarate dehydrogenase E2 component (dihydrolipoamide succinyltransferase): odhB.
  alpha-D-Glucose 6-phosphate <=> beta-D-Fructose 6-phosphate (R02740, EC 5.3.1.9). Catalysed by glucose-6-phosphate isomerase: pgi.
  L-Serine => Ammonia + Pyruvate. L-Serine <=> Pyruvate + Ammonia (R00220, EC 4.3.1.17, 4.3.1.19). Catalysed by L-serine dehydratase: Q1W70_05640, Q1W70_12310, Q1W70_16580; threonine dehydratase: ilvA (Q1W70_11655).
  Ammonia => Carbamoyl phosphate. ATP + Ammonia + HCO3- <=> ADP + Carbamoyl phosphate + H2O (R00150, EC 2.7.2.2). Catalysed by carbamate kinase: arcC (Q1W70_16605).
  D-Gluconic acid => 6-Phospho-D-gluconate. ATP + D-Gluconic acid <=> ADP + 6-Phospho-D-gluconate (R01737, EC 2.7.1.12). Catalysed by gluconokinase: Q1W70_16845.
  Formaldehyde => Formate. S-Formylglutathione + H2O <=> Formate + Glutathione (R00527, EC 3.1.2.12). Catalysed by S-formylglutathione hydrolase: fghA (Q1W70_04675).
  Formaldehyde => Formate. Formaldehyde + NAD+ + H2O <=> Formate + NADH + H+ (R00604, EC 1.2.1.46). Catalysed by glutathione-independent formaldehyde dehydrogenase: fdhA (Q1W70_12460).
  Formaldehyde => Formate. S-(Hydroxymethyl)glutathione + NAD+ <=> S-Formylglutathione + NADH + H+ (R06983, EC 1.1.1.284). Catalysed by S-(hydroxymethyl)glutathione dehydrogenase / alcohol dehydrogenase: Q1W70_04680, Q1W70_23090.

## Modules complete in this genome
  Serine biosynthesis, glycerate-3P => serine (M00020)
  Cysteine biosynthesis, serine => cysteine (M00021)
  Citrate cycle, first carbon oxidation, oxaloacetate => 2-oxoglutarate (M00010)
  Citrate cycle, second carbon oxidation, 2-oxoglutarate => oxaloacetate (M00011)
  Glycolysis, core module involving three-carbon compounds (M00002)
  Pentose phosphate pathway (Pentose phosphate cycle) (M00004)
  PRPP biosynthesis, ribose-5P => PRPP (M00005)
  Pentose phosphate pathway, oxidative phase, glucose-6P => ribulose-5P (M00006)
  Pentose phosphate pathway, non-oxidative phase, fructose-6P => ribose-5P (M00007)
  Entner-Doudoroff pathway, glucose-6P => glyceraldehyde-3P + pyruvate (M00008)
  Citrate cycle (TCA cycle, Krebs cycle) (M00009)
  Glycine cleavage system (M00621)
  Pyruvate oxidation, pyruvate => acetyl-CoA (M00307)
  Methylcitrate cycle (M00982)
